One subsystem of protein (wtscott31/megasphaera-mjr8396c-gem), a genome-scale metabolic model of an organism or community that the file does not name: 13 reactions and 8 genes.

reaction | equation | compartment | EC | gene rule | PMID
ATP phosphohydrolase (disaccharide-importing) | H2O [cytosol] + ATP [cytosol] + LACT [extracellular space] → Phosphate [cytosol] + H+ [cytosol] + ADP [cytosol] + LACT [cytosol] | several | 7.5.2.2 | WP_003806539.1 or WP_033499359.1 | -
Lactose galactohydrolase | H2O + LACT → D-Glucose + Galactose | cytosol | 3.2.1.23 | WP_038443813.1 or WP_038445177.1 or WP_038445200.1 or WP_038445241.1 or WP_038445262.1 or WP_038445269.1 | -
Lactose galactohydrolase | H2O + LACT → Galactose + ALPHA-D-GLUCOSE | cytosol | 3.2.1.23 | WP_038443813.1 or WP_038445177.1 or WP_038445200.1 or WP_038445241.1 or WP_038445262.1 or WP_038445269.1 | -
Lactose galactohydrolase | H2O + LACT → beta D-Galactose + ALPHA-D-GLUCOSE | cytosol | 3.2.1.108 | WP_038445241.1 or WP_038445269.1 | -
Lactase | H2O + LACT → beta-D-Glucose + beta D-Galactose | cytosol | 3.2.1.108 | WP_038445241.1 or WP_038445269.1 | -
ATP phosphohydrolase (disaccharide-importing) | H2O [cytosol] + ATP [cytosol] + Amylotriose [extracellular space] → Phosphate [cytosol] + H+ [cytosol] + ADP [cytosol] + Amylotriose [cytosol] | several | 7.5.2.2 | WP_003806539.1 | -
ATP phosphohydrolase (disaccharide-importing) | H2O [cytosol] + ATP [cytosol] + Maltoheptaose [extracellular space] → Phosphate [cytosol] + H+ [cytosol] + ADP [cytosol] + Maltoheptaose [cytosol] | several | 7.5.2.2 | WP_003806539.1 or WP_033499359.1 | -
ATP phosphohydrolase (disaccharide-importing) | H2O [cytosol] + ATP [cytosol] + TRHL [extracellular space] → Phosphate [cytosol] + H+ [cytosol] + ADP [cytosol] + TRHL [cytosol] | several | 7.5.2.2 | WP_003806539.1 or WP_033499359.1 | -
ATP phosphohydrolase (disaccharide-importing) | H2O [cytosol] + ATP [cytosol] + Stachyose [extracellular space] → Phosphate [cytosol] + H+ [cytosol] + ADP [cytosol] + Stachyose [cytosol] | several | 3.6.3.18 | WP_003806539.1 or WP_033499359.1 | -
ATP phosphohydrolase (lbeta-lactose importing) | H2O [cytosol] + ATP [cytosol] + beta-Lactose [extracellular space] → Phosphate [cytosol] + H+ [cytosol] + ADP [cytosol] + beta-Lactose [cytosol] | several | 7.5.2.2 | WP_003806539.1 or WP_033499359.1 | -
Lactose galactohydrolase | H2O + beta-Lactose → beta-D-Glucose + beta D-Galactose | cytosol | 3.2.1.108 | WP_038445241.1 or WP_038445269.1 | -
Lactose galactohydrolase | H2O + beta-Lactose → D-Glucose + Galactose | cytosol | 3.2.1.108 | WP_038445241.1 or WP_038445269.1 | -
Lacto-N-biose ABC transporter | H2O [cytosol] + ATP [cytosol] + Lacto-N-biose [extracellular space] → Phosphate [cytosol] + H+ [cytosol] + ADP [cytosol] + Lacto-N-biose [cytosol] | several | 7.5.2.2 | WP_003806539.1 or WP_033499359.1 | -

Genes: WP_038443813.1, WP_038445177.1, WP_038445200.1, WP_038445241.1, WP_038445262.1, WP_038445269.1, WP_003806539.1, WP_033499359.1

Subsystem: LNT-DEGRADATION